One subsystem of Lactobacillus salivarius strain KLW005 (Tjmoutinho/Lactobacillus), a genome-scale metabolic model of Ligilactobacillus salivarius: 7 reactions and 4 genes.
The model file names no subsystems; reactions are grouped by the subsystem or pathway that their identifiers have in BiGG, VMH, KEGG or MetaCyc, so a group may be only a fragment of its pathway.

- ATP + L-Lysine + UDP-N-acetylmuramoyl-L-alanyl-D-glutamate ⇌ ADP + Phosphate + H+ + UDP-N-acetylmuramoyl-L-alanyl-D-glutamyl-L-lysine in the cytosol. UDP-N-acetylmuramoyl-L-alanyl-D-glutamate:L-lysine gamma-ligase (ADP-forming) (EC 6.3.2.7), encoded by 1624_.SBML_DOT__peg_._870.
- H2O + Bactoprenyl diphosphate → Phosphate + 2 H+ + Undecaprenylphosphate in the cytosol. Undecaprenyl-diphosphate phosphohydrolase (EC 3.6.1.27), no gene assigned.
- Undecaprenylphosphate + UDPMurAc(oyl-L-Ala-D-gamma-Glu-L-Lys-D-Ala-D-Ala) ⇌ UMP + MurAc(oyl-L-Ala-D-gamma-Glu-L-Lys-D-Ala-D-Ala)-diphospho- undecaprenol in the cytosol. UDPMurAc(oyl-L-Ala-D-gamma-Glu-L-Lys-D-Ala-D-Ala):undecaprenyl-phosphate phospho-N-acetylmuramoyl-pentapeptide-transferase (EC 2.7.8.13), encoded by 1624_.SBML_DOT__peg_._2060.
- Undecaprenylphosphate + UDP-N-acetylmuramoyl-L-alanyl-D-glutamyl-6-carboxy-L-lysyl-D-alanyl- D-alanine ⇌ UMP + Undecaprenyl-diphospho-N-acetylmuramoyl-L-alanyl-D-glutamyl-meso-2-6-diaminopimeloyl-D-alanyl-D-alanine in the cytosol. UDP-N-acetylmuramoyl-L-alanyl-gamma-D-glutamyl-meso-2,6-diaminopimeloyl-D-alanyl-D-alanine:undecaprenyl-phosphate phospho-N-acetylmuramoyl-pentapeptide-transferase (EC 2.7.8.13), encoded by 1624_.SBML_DOT__peg_._2060.
- UDP-N-acetylglucosamine + Undecaprenyl-diphospho-N-acetylmuramoyl-L-alanyl-D-glutamyl-meso-2-6-diaminopimeloyl-D-alanyl-D-alanine ⇌ UDP + Undecaprenyl-diphospho-N-acetylmuramoyl--N-acetylglucosamine-L-ala-D-glu-meso-2-6-diaminopimeloyl-D-ala-D-ala in the cytosol. UDP-N-acetyl-D-glucosamine:undecaprenyl-diphospho-N-acetylmuramoyl-L-alanyl-gamma-D-glutamyl-meso-2,6-diaminopimeloyl-D-alanyl-D-alanine 4-beta-N-acetylglucosaminlytransferase (EC 2.4.1.227), encoded by 1624_.SBML_DOT__peg_._2058.
- UDP-N-acetylglucosamine + MurAc(oyl-L-Ala-D-gamma-Glu-L-Lys-D-Ala-D-Ala)-diphospho- undecaprenol ⇌ UDP + Undecaprenyl-diphospho-N-acetylmuramoyl-(N-acetylglucosamine)-L-alanyl-gamma-D-glutamyl-L-lysyl-D-alanyl-D-alanine in the cytosol. UDP-N-acetyl-D-glucosamine:N-acetyl-alpha-D-muramyl(oyl-L-Ala-gamma-D-Glu-L-Lys-D-Ala-D-Ala)-diphosphoundecaprenol 4-beta-N-acetylglucosaminlytransferase (EC 2.4.1.227), encoded by 1624_.SBML_DOT__peg_._2058.
- ATP + NH3 + Undecaprenyl-diphospho-N-acetylmuramoyl-(N-acetylglucosamine)-L-alanyl-gamma-D-glutamyl-L-lysyl-D-alanyl-D-alanine → ADP + Phosphate + H+ + Undecaprenyl-diphospho-N-acetylmuramoyl-(N-acetylglucosamine)-L-alanyl-D-isoglutaminyl-L-lysyl-D-alanyl-D-alanine in the cytosol. Undecaprenyl-diphospho-N-acetylmuramoyl-(N-acetylglucosamine)-L-alanyl-gamma-D-glutamyl-L-lysyl-D-alanyl-D-alanine:ammonia ligase (ADP-forming) (EC 6.3.5.-), encoded by 1624_.SBML_DOT__peg_._879.

Genes: 1624_.SBML_DOT__peg_._2058, 1624_.SBML_DOT__peg_._2060, 1624_.SBML_DOT__peg_._870, 1624_.SBML_DOT__peg_._879

Subsystem: Peptidoglycan biosynthesis